Ethylbenzene degradation in Mycobacterium marinum (strain ATCC BAA-535 / M)
Subsystem of Path2Models BMID000000140869, a genome-scale metabolic model of Mycobacterium marinum (strain ATCC BAA-535 / M). It holds 2 reactions and 5 genes.
The model assigns no subsystems; reactions are grouped by the KEGG pathway of their KEGG reaction, so a group may be only a fragment of its pathway. Arrows are two-way because the pipeline did not curate directions.

reaction | equation | compartment | EC | gene rule | PMID
R05506 | CoA + 3-oxo-3-phenylpropionyl-CoA ⇌ acetyl-CoA(4-) + benzoyl-CoA | intracellular | 2.3.1.-, 2.3.1.16 | MMAR_1317 or MMAR_4318 or MMAR_4740 or MetaCyc_GJOB_4767_MONOMER | -
R05440 | H(+) + NADH(2-) + ethylbenzene + dioxygen ⇌ cis-1,2-dihydro-3-ethylcatechol + NAD(+) | intracellular | 1.14.12.- | MMAR_3153 | -

Genes: MMAR_1317, MMAR_4318, MMAR_4740, MetaCyc_GJOB_4767_MONOMER, MMAR_3153